One subsystem of AGORA2 Streptococcus oralis Uo5, a genome-scale metabolic model of Streptococcus oralis Uo5, version 2.01: 125 reactions and 18 genes.

1. 14-methyl-hexa-decanoyl-ACP[acyl-carrier-protein] transferase, EC 2.3.1.180
   14-methyl-hexa-decanoyl-ACP + CoA <=> acyl carrier protein + fa12coa,Anteiso-C17:0 CoA Anteisoheptadecanoyl-CoA  (cytosol)
   Genes: g.3717.peg.470
   MetaNetX MNXR53361

2. 2-methylbutanoyl-CoA[acyl-carrier-protein] transferase, EC 2.3.1.180
   2-methylbutanoyl-CoA(4-) + acyl carrier protein <=> 2-methylbutanoyl-ACP,2-methylbutyryl-ACP + CoA  (cytosol)
   Genes: g.3717.peg.470
   MetaNetX MNXR53357

3. 12-methyl-tetra-decanoyl-ACP[acyl-carrier-protein] transferase, EC 2.3.1.180
   12-methyl-tetra-decanoyl-ACP + CoA <=> acyl carrier protein + fa4coa,Anteiso-C15:0 CoA Anteisopentadecanoyl-CoA  (cytosol)
   Genes: g.3717.peg.470
   MetaNetX MNXR53360

4. 2-methylpropionyl-CoA[acyl-carrier-protein] transferase, EC 2.3.1.180
   acyl carrier protein + isobutyryl-CoA(4-) <=> 2-methylpropionyl-ACP,isobutyryl-ACP + CoA  (cytosol)
   Genes: g.3717.peg.470
   MetaNetX MNXR53359

5. 14-methyl-pentadecanoyl-ACP[acyl-carrier-protein] transferase, EC 2.3.1.180
   14-methyl-pentadecanoyl-ACP + CoA <=> acyl carrier protein + fa6coa,Iso-C16:0 CoA Isohexadecanoyl-CoA  (cytosol)
   Genes: g.3717.peg.470
   MetaNetX MNXR53365

6. 15-methyl-hexa-decanoyl-ACP[acyl-carrier-protein] transferase, EC 2.3.1.180
   15-methyl-hexa-decanoyl-ACP + CoA <=> acyl carrier protein + fa11coa, Iso-C17:0 CoA Isoheptadecanoyl-CoA  (cytosol)
   Genes: g.3717.peg.470
   MetaNetX MNXR53363

7. 13-methyl-tetra-decanoyl-ACP[acyl-carrier-protein] transferase, EC 2.3.1.180
   13-methyl-tetra-decanoyl-ACP + CoA <=> acyl carrier protein + fa3coa,Iso-C15:0 CoA Isopentadecanoyl-CoA  (cytosol)
   Genes: g.3717.peg.470
   MetaNetX MNXR53362

8. 12-methyl-tridecanoyl-ACP[acyl-carrier-protein] transferase, EC 2.3.1.180
   12-methyl-tridecanoyl-ACP + CoA <=> acyl carrier protein + fa1coa,Iso-C14:0 CoA Isotetradecanoyl-CoA  (cytosol)
   Genes: g.3717.peg.470
   MetaNetX MNXR53364

9. 3-methylbutanoyl-CoA[acyl-carrier-protein] transferase, EC 2.3.1.180
   acyl carrier protein + Isovaleryl-CoA <=> 3-methylbutanoyl-ACP,isovaleryl-ACP + CoA  (cytosol)
   Genes: g.3717.peg.470
   MetaNetX MNXR53358

10. hexadecanoyl-ACP[acyl-carrier-protein] transferase, EC 2.3.1.180
   CoA + Palmitoyl-ACP (n-C16:0ACP) <=> acyl carrier protein + Palmitoyl-CoA (n-C16:0CoA)  (cytosol)
   Genes: g.3717.peg.470
   MetaNetX MNXR78083

11. stearyl-ACP[acyl-carrier-protein] transferase, EC 2.3.1.180
   CoA + Octadecanoyl-ACP (n-C18:0ACP) <=> acyl carrier protein + Stearoyl-CoA (n-C18:0CoA)  (cytosol)
   Genes: g.3717.peg.470
   MetaNetX MNXR53368

12. tetradecanoyl-ACP[acyl-carrier-protein] transferase, EC 2.3.1.180
   CoA + Myristoyl-ACP (n-C14:0ACP) <=> acyl carrier protein + Tetradecanoyl-CoA (n-C14:0CoA)  (cytosol)
   Genes: g.3717.peg.470
   MetaNetX MNXR53366

13. myristoyl-1-acylglycerol-3-phosphate O-acyltransferase, EC 2.3.1.51
   1-tetradecanoyl-sn-glycerol 3-phosphate + Tetradecanoyl-CoA (n-C14:0CoA) => CoA + 1,2-ditetradecanoyl-sn-glycerol 3-phosphate  (cytosol)
   Genes: g.3717.peg.1372
   MetaNetX MNXR94333

14. CDP-diacylglycerol synthetase (n-C14:0), EC 2.7.7.41
   CTP + H+ + 1,2-ditetradecanoyl-sn-glycerol 3-phosphate => CDP-1,2-ditetradecanoylglycerol + Diphosphate  (cytosol)
   Genes: g.3717.peg.214
   MetaNetX MNXR82152

15. Phosphatidylglycerol synthase (n-C14:0), EC 2.7.8.5
   CDP-1,2-ditetradecanoylglycerol + Glycerol 3-phosphate => CMP + H+ + Phosphatidylglycerophosphate (ditetradecanoyl, n-C14:0)  (cytosol)
   Genes: g.3717.peg.512
   MetaNetX MNXR69693

16. phosphatidylglycerol phosphate phosphatase (n-C14:0), EC 3.1.3.27
   H2O + Phosphatidylglycerophosphate (ditetradecanoyl, n-C14:0) => Phosphatidylglycerol (ditetradecanoyl, n-C14:0) + phosphate  (cytosol)
   Genes: g.3717.peg.409
   MetaNetX MNXR94243

17. myristoyl-cardiolipin synthase, EC 2.7.8.-
   2 Phosphatidylglycerol (ditetradecanoyl, n-C14:0) <=> cardiolipin (tetratetradecanoyl, n-C14:0) + Glycerol  (cytosol)
   Genes: g.3717.peg.599
   MetaNetX MNXR94338

18. palmitoyl-cardiolipin synthase, EC 2.7.8.-
   2 Phosphatidylglycerol (dihexadecanoyl, n-C16:0) <=> cardiolipin (tetrahexadecanoyl, n-C16:0) + Glycerol  (cytosol)
   Genes: g.3717.peg.599
   MetaNetX MNXR80553

19. stearoyl-cardiolipin synthase, EC 2.7.8.-
   2 Phosphatidylglycerol (dioctadecanoyl, n-C18:0) <=> cardiolipin (tetraoctadecanoyl, n-C18:0) + Glycerol  (cytosol)
   Genes: g.3717.peg.599
   MetaNetX MNXR80555

20. anteisopentadecanoyl-cardiolipin synthase, EC 2.7.8.-
   2 Phosphatidylglycerol (12-methyl-tetradecanoyl, anteiso-C15) <=> cardiolipin (12-methyl-tetradecanoyl, anteiso-C15) + Glycerol  (cytosol)
   Genes: g.3717.peg.599
   MetaNetX MNXR80560

21. anteisoheptadecanoyl-cardiolipin synthase, EC 2.7.8.-
   2 Phosphatidylglycerol (14-methyl-hexadecanoyl, anteiso-C17) <=> cardiolipin (14-methyl-hexadecanoyl, anteiso-C17) + Glycerol  (cytosol)
   Genes: g.3717.peg.599
   MetaNetX MNXR80557

22. isotetradecanoyl-cardiolipin synthase, EC 2.7.8.-
   2 Phosphatidylglycerol (12-methyltridecanoyl, iso-C14) <=> cardiolipin (12-methyl-tridecanoyl, iso-C14) + Glycerol  (cytosol)
   Genes: g.3717.peg.599
   MetaNetX MNXR80558

23. isopentadecanoyl-cardiolipin synthase, EC 2.7.8.-
   2 Phosphatidylglycerol (13-methyltetradecanoyl, iso-C15) <=> cardiolipin (13-methyl-tetradecanoyl, iso-C15) + Glycerol  (cytosol)
   Genes: g.3717.peg.599
   MetaNetX MNXR80559

24. isohexadecanoyl-cardiolipin synthase, EC 2.7.8.-
   2 Phosphatidylglycerol (14-methylpentadecanoyl, iso-C16) <=> cardiolipin (14-methyl-pentadecanoyl, iso-C16) + Glycerol  (cytosol)
   Genes: g.3717.peg.599
   MetaNetX MNXR80561

25. isoheptadecanoyl-cardiolipin synthase, EC 2.7.8.-
   2 Phosphatidylglycerol (15-methyl-hexadecanoyl, iso-C17) <=> cardiolipin (15-methyl-hexadecanoyl, iso-C17) + Glycerol  (cytosol)
   Genes: g.3717.peg.599
   MetaNetX MNXR80556

26. Glycerol Kinase, EC 2.7.1.30
   ATP + Glycerol => ADP + Glycerol 3-phosphate + H+  (cytosol)
   Genes: g.3717.peg.779
   Rhea 21647; KEGG R00847; MetaNetX MNXR100348

27. glycerol-3-phosphate acyltransferase (C12:0), EC 2.3.1.15
   Dodecanoyl-ACP (n-C12:0ACP) + Glycerol 3-phosphate => 1-acyl-sn-glycerol 3-phosphate(2-) + acyl carrier protein  (cytosol)
   Genes: g.3717.peg.1089 and g.3717.peg.1681
   MetaNetX MNXR55513

28. 1-tetradecanoyl-sn-glycerol 3-phosphate O-acyltransferase (n-C12:0), EC 2.3.1.51
   1-acyl-sn-glycerol 3-phosphate(2-) + Dodecanoyl-ACP (n-C12:0ACP) => acyl carrier protein + 1,2-didodecanoyl-sn-glycerol 3-phosphate  (cytosol)
   Genes: g.3717.peg.1372
   MetaNetX MNXR68311

29. CDP-diacylglycerol synthetase (n-C12:0), EC 2.7.7.41
   CTP + H+ + 1,2-didodecanoyl-sn-glycerol 3-phosphate => CDP-1,2-didodecanoylglycerol + Diphosphate  (cytosol)
   Genes: g.3717.peg.214
   MetaNetX MNXR68647

30. Phosphatidylglycerol synthase (n-C12:0), EC 2.7.8.5
   CDP-1,2-didodecanoylglycerol + Glycerol 3-phosphate => CMP + H+ + Phosphatidylglycerophosphate (didodecanoyl, n-C12:0)  (cytosol)
   Genes: g.3717.peg.512
   MetaNetX MNXR69692

31. phosphatidylglycerol phosphate phosphatase (n-C14:0), EC 3.1.3.27
   H2O + Phosphatidylglycerophosphate (didodecanoyl, n-C12:0) => Phosphatidylglycerol (didodecanoyl, n-C12:0) + phosphate  (cytosol)
   Genes: g.3717.peg.409
   MetaNetX MNXR69680

32. glycerol-3-phosphate acyltransferase (C14:0), EC 2.3.1.15
   Glycerol 3-phosphate + Myristoyl-ACP (n-C14:0ACP) => 1-tetradecanoyl-sn-glycerol 3-phosphate + acyl carrier protein  (cytosol)
   Genes: g.3717.peg.1681 and g.3717.peg.1089
   MetaNetX MNXR69065

33. 1-tetradecanoyl-sn-glycerol 3-phosphate O-acyltransferase (n-C14:0), EC 2.3.1.51
   1-tetradecanoyl-sn-glycerol 3-phosphate + Myristoyl-ACP (n-C14:0ACP) => acyl carrier protein + 1,2-ditetradecanoyl-sn-glycerol 3-phosphate  (cytosol)
   Genes: g.3717.peg.1372
   MetaNetX MNXR81582

34. glycerol-3-phosphate acyltransferase (C14:1), EC 2.3.1.15
   Glycerol 3-phosphate + cis-tetradec-7-enoyl-[acyl-carrier protein] (n-C14:1) => 1-tetradec-7-enoyl-sn-glycerol 3-phosphate + acyl carrier protein  (cytosol)
   Genes: g.3717.peg.1681 and g.3717.peg.1089
   MetaNetX MNXR69066

35. 1-tetradec-7-enoyl-sn-glycerol 3-phosphate O-acyltransferase (n-C14:1), EC 2.3.1.51
   1-tetradec-7-enoyl-sn-glycerol 3-phosphate + cis-tetradec-7-enoyl-[acyl-carrier protein] (n-C14:1) => acyl carrier protein + 1,2-ditetradec-7-enoyl-sn-glycerol 3-phosphate  (cytosol)
   Genes: g.3717.peg.1372
   MetaNetX MNXR68313

36. CDP-diacylglycerol synthetase (n-C14:1), EC 2.7.7.41
   CTP + H+ + 1,2-ditetradec-7-enoyl-sn-glycerol 3-phosphate => CDP-1,2-ditetradec-7-enoylglycerol + Diphosphate  (cytosol)
   Genes: g.3717.peg.214
   MetaNetX MNXR68649

37. Phosphatidylglycerol synthase (n-C14:1), EC 2.7.8.5
   CDP-1,2-ditetradec-7-enoylglycerol + Glycerol 3-phosphate => CMP + H+ + Phosphatidylglycerophosphate (ditetradec-7-enoyl, n-C14:1)  (cytosol)
   Genes: g.3717.peg.512
   MetaNetX MNXR69694

38. phosphatidylglycerol phosphate phosphatase (n-C14:1), EC 3.1.3.27
   H2O + Phosphatidylglycerophosphate (ditetradec-7-enoyl, n-C14:1) => Phosphatidylglycerol (ditetradec-7-enoyl, n-C14:1) + phosphate  (cytosol)
   Genes: g.3717.peg.409
   MetaNetX MNXR94244

39. glycerol-3-phosphate acyltransferase (C16:0), EC 2.3.1.15
   Glycerol 3-phosphate + Palmitoyl-ACP (n-C16:0ACP) => 1-hexadecanoyl-sn-glycerol 3-phosphate + acyl carrier protein  (cytosol)
   Genes: g.3717.peg.1089 and g.3717.peg.1681
   MetaNetX MNXR69067

40. palmitoyl-1-acylglycerol-3-phosphate O-acyltransferase, EC 2.3.1.51
   1-hexadecanoyl-sn-glycerol 3-phosphate + Palmitoyl-CoA (n-C16:0CoA) => CoA + 1,2-dihexadecanoyl-sn-glycerol 3-phosphate  (cytosol)
   Genes: g.3717.peg.1372
   MetaNetX MNXR94332

41. CDP-diacylglycerol synthetase (n-C16:0), EC 2.7.7.41
   CTP + H+ + 1,2-dihexadecanoyl-sn-glycerol 3-phosphate => CDP-1,2-dihexadecanoylglycerol + Diphosphate  (cytosol)
   Genes: g.3717.peg.214
   MetaNetX MNXR82153

42. Phosphatidylglycerol synthase (n-C16:0), EC 2.7.8.5
   CDP-1,2-dihexadecanoylglycerol + Glycerol 3-phosphate => CMP + H+ + Phosphatidylglycerophosphate (dihexadecanoyl, n-C16:0)  (cytosol)
   Genes: g.3717.peg.512
   MetaNetX MNXR69695

43. phosphatidylglycerol phosphate phosphatase (n-C16:0), EC 3.1.3.27
   H2O + Phosphatidylglycerophosphate (dihexadecanoyl, n-C16:0) => Phosphatidylglycerol (dihexadecanoyl, n-C16:0) + phosphate  (cytosol)
   Genes: g.3717.peg.409
   MetaNetX MNXR69683

44. 1-hexadecanoyl-sn-glycerol 3-phosphate O-acyltransferase (n-C16:0), EC 2.3.1.51
   1-hexadecanoyl-sn-glycerol 3-phosphate + Palmitoyl-ACP (n-C16:0ACP) => acyl carrier protein + 1,2-dihexadecanoyl-sn-glycerol 3-phosphate  (cytosol)
   Genes: g.3717.peg.1372
   MetaNetX MNXR81583

45. glycerol-3-phosphate acyltransferase (C16:1), EC 2.3.1.15
   Glycerol 3-phosphate + cis-hexadec-9-enoyl-[acyl-carrier protein] (n-C16:1) => 1-hexadec-9-enoyl-sn-glycerol 3-phosphate + acyl carrier protein  (cytosol)
   Genes: g.3717.peg.1681 and g.3717.peg.1089
   MetaNetX MNXR82925

46. 1-hexadec-7-enoyl-sn-glycerol 3-phosphate O-acyltransferase (n-C16:1), EC 2.3.1.51
   1-hexadec-9-enoyl-sn-glycerol 3-phosphate + cis-hexadec-9-enoyl-[acyl-carrier protein] (n-C16:1) => acyl carrier protein + 1,2-dihexadec-9-enoyl-sn-glycerol 3-phosphate  (cytosol)
   Genes: g.3717.peg.1372
   MetaNetX MNXR81585

47. CDP-diacylglycerol synthetase (n-C16:1), EC 2.7.7.41
   CTP + H+ + 1,2-dihexadec-9-enoyl-sn-glycerol 3-phosphate => CDP-1,2-dihexadec-9-enoylglycerol + Diphosphate  (cytosol)
   Genes: g.3717.peg.214
   MetaNetX MNXR68652

48. Phosphatidylglycerol synthase (n-C16:1), EC 2.7.8.5
   CDP-1,2-dihexadec-9-enoylglycerol + Glycerol 3-phosphate => CMP + H+ + Phosphatidylglycerophosphate (dihexadec-9-enoyl, n-C16:1)  (cytosol)
   Genes: g.3717.peg.512
   MetaNetX MNXR69697

49. phosphatidylglycerol phosphate phosphatase (n-C16:1), EC 3.1.3.27
   H2O + Phosphatidylglycerophosphate (dihexadec-9-enoyl, n-C16:1) => Phosphatidylglycerol (dihexadec-9-enoyl, n-C16:1) + phosphate  (cytosol)
   Genes: g.3717.peg.409
   MetaNetX MNXR69685

50. glycerol-3-phosphate acyltransferase (C18:0), EC 2.3.1.15
   Glycerol 3-phosphate + Octadecanoyl-ACP (n-C18:0ACP) => 1-octadecanoyl-sn-glycerol 3-phosphate + acyl carrier protein  (cytosol)
   Genes: g.3717.peg.1089 and g.3717.peg.1681
   MetaNetX MNXR82926

51. stearoyl-1-acylglycerol-3-phosphate O-acyltransferase, EC 2.3.1.51
   1-octadecanoyl-sn-glycerol 3-phosphate + Stearoyl-CoA (n-C18:0CoA) => CoA + 1,2-dioctadecanoyl-sn-glycerol 3-phosphate  (cytosol)
   Genes: g.3717.peg.1372
   MetaNetX MNXR94334

52. CDP-diacylglycerol synthetase (n-C18:0), EC 2.7.7.41
   CTP + H+ + 1,2-dioctadecanoyl-sn-glycerol 3-phosphate => CDP-1,2-dioctadecanoylglycerol + Diphosphate  (cytosol)
   Genes: g.3717.peg.214
   MetaNetX MNXR82154

53. Phosphatidylglycerol synthase (n-C18:0), EC 2.7.8.5
   CDP-1,2-dioctadecanoylglycerol + Glycerol 3-phosphate => CMP + H+ + Phosphatidylglycerophosphate (dioctadecanoyl, n-C18:0)  (cytosol)
   Genes: g.3717.peg.512
   MetaNetX MNXR69698

54. phosphatidylglycerol phosphate phosphatase (n-C18:0), EC 3.1.3.27
   H2O + Phosphatidylglycerophosphate (dioctadecanoyl, n-C18:0) => Phosphatidylglycerol (dioctadecanoyl, n-C18:0) + phosphate  (cytosol)
   Genes: g.3717.peg.409
   MetaNetX MNXR69686

55. Phosphatidylserine syntase (n-C18:0), EC 2.7.8.8
   CDP-1,2-dioctadecanoylglycerol + L-serine => CMP + H+ + phosphatidylserine (dioctadecanoyl, n-C18:0)  (cytosol)
   MetaNetX MNXR69817

56. Phosphatidylserine decarboxylase (n-C18:0), EC 4.1.1.65
   H+ + phosphatidylserine (dioctadecanoyl, n-C18:0) => CO2 + phosphatidylethanolamine (dioctadecanoyl, n-C18:0)  (cytosol)
   MetaNetX MNXR69806

57. Phosphatidate phosphatase (n-C18:0), EC 3.1.3.4
   H2O + 1,2-dioctadecanoyl-sn-glycerol 3-phosphate => 1,2-Diacyl-sn-glycerol (dioctadecanoyl, n-C18:0) + phosphate  (cytosol)
   MetaNetX MNXR94236

58. diacylglycerol kinase (n-C18:0), EC 2.7.1.107
   1,2-Diacyl-sn-glycerol (dioctadecanoyl, n-C18:0) + ATP => ADP + H+ + 1,2-dioctadecanoyl-sn-glycerol 3-phosphate  (cytosol)
   Genes: g.3717.peg.323
   MetaNetX MNXR94183

59. 1-octadecanoyl-sn-glycerol 3-phosphate O-acyltransferase (n-C18:0), EC 2.3.1.51
   1-octadecanoyl-sn-glycerol 3-phosphate + Octadecanoyl-ACP (n-C18:0ACP) => acyl carrier protein + 1,2-dioctadecanoyl-sn-glycerol 3-phosphate  (cytosol)
   Genes: g.3717.peg.1372
   MetaNetX MNXR81586

60. glycerol-3-phosphate acyltransferase (C18:1), EC 2.3.1.15
   Glycerol 3-phosphate + cis-octadec-11-enoyl-[acyl-carrier protein] (n-C18:1) => 1-octadec-11-enoyl-sn-glycerol 3-phosphate + acyl carrier protein  (cytosol)
   Genes: g.3717.peg.1089 and g.3717.peg.1681
   MetaNetX MNXR82928

61. 1-octadec-7-enoyl-sn-glycerol 3-phosphate O-acyltransferase (n-C18:1), EC 2.3.1.51
   1-octadec-11-enoyl-sn-glycerol 3-phosphate + cis-octadec-11-enoyl-[acyl-carrier protein] (n-C18:1) => acyl carrier protein + 1,2-dioctadec-11-enoyl-sn-glycerol 3-phosphate  (cytosol)
   Genes: g.3717.peg.1372
   MetaNetX MNXR81588

62. CDP-diacylglycerol synthetase (n-C18:1), EC 2.7.7.41
   CTP + H+ + 1,2-dioctadec-11-enoyl-sn-glycerol 3-phosphate => CDP-1,2-dioctadec-11-enoylglycerol + Diphosphate  (cytosol)
   Genes: g.3717.peg.214
   MetaNetX MNXR68654

63. Phosphatidylglycerol synthase (n-C18:1), EC 2.7.8.5
   CDP-1,2-dioctadec-11-enoylglycerol + Glycerol 3-phosphate => CMP + H+ + Phosphatidylglycerophosphate (dioctadec-11-enoyl, n-C18:1)  (cytosol)
   Genes: g.3717.peg.512
   MetaNetX MNXR69699

64. phosphatidylglycerol phosphate phosphatase (n-C18:1), EC 3.1.3.27
   H2O + Phosphatidylglycerophosphate (dioctadec-11-enoyl, n-C18:1) => Phosphatidylglycerol (dioctadec-11-enoyl, n-C18:1) + phosphate  (cytosol)
   Genes: g.3717.peg.409
   MetaNetX MNXR69687

65. anteisopentadecanoyl-glycerol-3-phosphate O-acyltransferase, EC 2.3.1.15
   fa4coa,Anteiso-C15:0 CoA Anteisopentadecanoyl-CoA + Glycerol 3-phosphate + H+ => 1-anteisopentadecanoyl-sn-glycerol 3-phosphate (12-methyl-tetradecanoyl, anteiso-C15) + CoA  (cytosol)
   Genes: g.3717.peg.1681 and g.3717.peg.1089
   MetaNetX MNXR28666

66. anteisopentadecanoyl-1-acylglycerol-3-phosphate O-acyltransferase, EC 2.3.1.51
   1-anteisopentadecanoyl-sn-glycerol 3-phosphate (12-methyl-tetradecanoyl, anteiso-C15) + fa4coa,Anteiso-C15:0 CoA Anteisopentadecanoyl-CoA => CoA + H+ + 1,2-dianteisopentadecanoyl-sn-glycerol 3-phosphate (12-methyl-tetradecanoyl, anteiso-C15)  (cytosol)
   Genes: g.3717.peg.1372
   MetaNetX MNXR28675

67. anteisopentadecanoyl-phosphatidate cytidylyltransferase, EC 2.7.7.41
   CTP + H+ + 1,2-dianteisopentadecanoyl-sn-glycerol 3-phosphate (12-methyl-tetradecanoyl, anteiso-C15) => CDP-1,2-dianteisopentadecanoylglycerol (12-methyl-tetradecanoyl, anteiso-C15) + Diphosphate  (cytosol)
   Genes: g.3717.peg.214
   MetaNetX MNXR80505

68. anteisopentadecanoyl-CDPdiacylglycerolsn-glycerol-3-phosphate 3-phosphatidyltransferase, EC 2.7.8.5
   CDP-1,2-dianteisopentadecanoylglycerol (12-methyl-tetradecanoyl, anteiso-C15) + Glycerol 3-phosphate => CMP + H+ + Phosphatidylglycerophosphate (12-methyl-tetradecanoyl, anteiso-C15)  (cytosol)
   Genes: g.3717.peg.512
   MetaNetX MNXR28720

69. anteisopentadecanoyl-Phosphatidylglycerophosphate phosphohydrolase, EC 3.1.3.27
   H2O + Phosphatidylglycerophosphate (12-methyl-tetradecanoyl, anteiso-C15) => Phosphatidylglycerol (12-methyl-tetradecanoyl, anteiso-C15) + phosphate  (cytosol)
   Genes: g.3717.peg.409
   MetaNetX MNXR28726

70. anteisoheptadecanoyl-glycerol-3-phosphate O-acyltransferase, EC 2.3.1.15
   fa12coa,Anteiso-C17:0 CoA Anteisoheptadecanoyl-CoA + Glycerol 3-phosphate => 1-anteisoheptadecanoyl-sn-glycerol 3-phosphate (14-methyl-hexadecanoyl, anteiso-C17) + CoA  (cytosol)
   Genes: g.3717.peg.1089 and g.3717.peg.1681
   MetaNetX MNXR28663

71. anteisoheptadecanoyl-1-acylglycerol-3-phosphate O-acyltransferase, EC 2.3.1.51
   1-anteisoheptadecanoyl-sn-glycerol 3-phosphate (14-methyl-hexadecanoyl, anteiso-C17) + fa12coa,Anteiso-C17:0 CoA Anteisoheptadecanoyl-CoA => CoA + 1,2-dianteisoheptadecanoyl-sn-glycerol 3-phosphate (14-methyl-hexadecanoyl, anteiso-C17)  (cytosol)
   Genes: g.3717.peg.1372
   MetaNetX MNXR28671

72. anteisoheptadecanoyl-phosphatidate cytidylyltransferase, EC 2.7.7.41
   CTP + H+ + 1,2-dianteisoheptadecanoyl-sn-glycerol 3-phosphate (14-methyl-hexadecanoyl, anteiso-C17) => CDP-1,2-dianteisoheptadecanoylglycerol (14-methyl-hexadecanoyl, anteiso-C17) + Diphosphate  (cytosol)
   Genes: g.3717.peg.214
   MetaNetX MNXR80502

73. anteisoheptadecanoyl-CDPdiacylglycerolsn-glycerol-3-phosphate 3-phosphatidyltransferase, EC 2.7.8.5
   CDP-1,2-dianteisoheptadecanoylglycerol (14-methyl-hexadecanoyl, anteiso-C17) + Glycerol 3-phosphate => CMP + H+ + Phosphatidylglycerophosphate (14-methyl-hexadecanoyl, anteiso-C17)  (cytosol)
   Genes: g.3717.peg.512
   MetaNetX MNXR28717

74. anteisoheptadecanoyl-Phosphatidylglycerophosphate phosphohydrolase, EC 3.1.3.27
   H2O + Phosphatidylglycerophosphate (14-methyl-hexadecanoyl, anteiso-C17) => Phosphatidylglycerol (14-methyl-hexadecanoyl, anteiso-C17) + phosphate  (cytosol)
   Genes: g.3717.peg.409
   MetaNetX MNXR28723

75. anteisoheptadecanoyl-CDPdiacylglycerol-serine O-phosphatidyltransferase, EC 2.7.8.8
   CDP-1,2-dianteisoheptadecanoylglycerol (14-methyl-hexadecanoyl, anteiso-C17) + L-serine => CMP + H+ + Phosphatidylserine (14-methyl-hexadecanoyl, anteiso-C17)  (cytosol)
   MetaNetX MNXR28684

76. anteisoheptadecanoyl-phosphatidylserine decarboxylase, EC 4.1.1.65
   H+ + Phosphatidylserine (14-methyl-hexadecanoyl, anteiso-C17) => CO2 + Phosphatidylethanolamine (14-methyl-hexadecanoyl, anteiso-C17)  (cytosol)
   MetaNetX MNXR28690

77. anteisoheptadecanoyl-phosphatidic acid phosphatase, EC 3.1.3.4
   H2O + 1,2-dianteisoheptadecanoyl-sn-glycerol 3-phosphate (14-methyl-hexadecanoyl, anteiso-C17) => 1,2-Dianteisoheptadecanoyl-sn-glycerol + phosphate  (cytosol)
   MetaNetX MNXR28696

78. anteisoheptadecanoyl-UDP-glucosyltransferase (monoglucosyl)
   1,2-Dianteisoheptadecanoyl-sn-glycerol + UDPglucose <=> H+ + Monoglucosyl-1,2 dianteisoheptadecanoylglycerol + UDP  (cytosol)
   MetaNetX MNXR80529

79. anteisoheptadecanoyl-UDP-glucosyltransferase (diglucosyl)
   Monoglucosyl-1,2 dianteisoheptadecanoylglycerol + UDPglucose <=> Diglucosyl-1,2 dianteisoheptadecanoylglycerol + H+ + UDP  (cytosol)
   MetaNetX MNXR80520

80. anteisoheptadecanoyl-Diacylglycerol kinase, EC 2.7.1.107
   1,2-Dianteisoheptadecanoyl-sn-glycerol + ATP => ADP + H+ + 1,2-dianteisoheptadecanoyl-sn-glycerol 3-phosphate (14-methyl-hexadecanoyl, anteiso-C17)  (cytosol)
   Genes: g.3717.peg.323
   MetaNetX MNXR28711

81. isotetradecanoyl-glycerol-3-phosphate O-acyltransferase, EC 2.3.1.15
   Glycerol 3-phosphate + H+ + fa1coa,Iso-C14:0 CoA Isotetradecanoyl-CoA => 1-isotetradecanoyl-sn-glycerol 3-phosphate (12-methyl-tridecanoyl, iso-C14) + CoA  (cytosol)
   Genes: g.3717.peg.1681 and g.3717.peg.1089
   MetaNetX MNXR28664

82. isotetradecanoyl-1-acylglycerol-3-phosphate O-acyltransferase, EC 2.3.1.51
   1-isotetradecanoyl-sn-glycerol 3-phosphate (12-methyl-tridecanoyl, iso-C14) + fa1coa,Iso-C14:0 CoA Isotetradecanoyl-CoA => CoA + H+ + 1,2-diisotetradecanoyl-sn-glycerol 3-phosphate (12-methyl-tridecanoyl, iso-C14)  (cytosol)
   Genes: g.3717.peg.1372
   MetaNetX MNXR28673

83. isotetradecanoyl-phosphatidate cytidylyltransferase, EC 2.7.7.41
   CTP + H+ + 1,2-diisotetradecanoyl-sn-glycerol 3-phosphate (12-methyl-tridecanoyl, iso-C14) => CDP-1,2-diisotetradecanoylglycerol (12-methyl-tridecanoyl, iso-C14) + Diphosphate  (cytosol)
   Genes: g.3717.peg.214
   MetaNetX MNXR80503

84. isotetradecanoyl-CDPdiacylglycerolsn-glycerol-3-phosphate 3-phosphatidyltransferase, EC 2.7.8.5
   CDP-1,2-diisotetradecanoylglycerol (12-methyl-tridecanoyl, iso-C14) + Glycerol 3-phosphate => CMP + H+ + Phosphatidylglycerophosphate (12-methyltridecanoyl, iso-C14)  (cytosol)
   Genes: g.3717.peg.512
   MetaNetX MNXR28718

85. isotetradecanoyl-Phosphatidylglycerophosphate phosphohydrolase, EC 3.1.3.27
   H2O + Phosphatidylglycerophosphate (12-methyltridecanoyl, iso-C14) => Phosphatidylglycerol (12-methyltridecanoyl, iso-C14) + phosphate  (cytosol)
   Genes: g.3717.peg.409
   MetaNetX MNXR28724

86. isopentadecanoyl-glycerol-3-phosphate O-acyltransferase, EC 2.3.1.15
   Glycerol 3-phosphate + H+ + fa3coa,Iso-C15:0 CoA Isopentadecanoyl-CoA => 1-isopentadecanoyl-sn-glycerol 3-phosphate (13-methyl-tetradecanoyl, iso-C15) + CoA  (cytosol)
   Genes: g.3717.peg.1681 and g.3717.peg.1089
   MetaNetX MNXR28665

87. isopentadecanoyl-1-acylglycerol-3-phosphate O-acyltransferase, EC 2.3.1.51
   1-isopentadecanoyl-sn-glycerol 3-phosphate (13-methyl-tetradecanoyl, iso-C15) + fa3coa,Iso-C15:0 CoA Isopentadecanoyl-CoA => CoA + H+ + 1,2-diisopentadecanoyl-sn-glycerol 3-phosphate (13-methyl-tetradecanoyl, iso-C15)  (cytosol)
   Genes: g.3717.peg.1372
   MetaNetX MNXR28674

88. isopentadecanoyl-phosphatidate cytidylyltransferase, EC 2.7.7.41
   CTP + H+ + 1,2-diisopentadecanoyl-sn-glycerol 3-phosphate (13-methyl-tetradecanoyl, iso-C15) => CDP-1,2-diisopentadecanoylglycerol (13-methyl-tetradecanoyl, iso-C15) + Diphosphate  (cytosol)
   Genes: g.3717.peg.214
   MetaNetX MNXR80504

89. isopentadecanoyl-CDPdiacylglycerolsn-glycerol-3-phosphate 3-phosphatidyltransferase, EC 2.7.8.5
   CDP-1,2-diisopentadecanoylglycerol (13-methyl-tetradecanoyl, iso-C15) + Glycerol 3-phosphate => CMP + H+ + Phosphatidylglycerophosphate (13-methyltetradecanoyl, iso-C15)  (cytosol)
   Genes: g.3717.peg.512
   MetaNetX MNXR28719

90. isopentadecanoyl-Phosphatidylglycerophosphate phosphohydrolase, EC 3.1.3.27
   H2O + Phosphatidylglycerophosphate (13-methyltetradecanoyl, iso-C15) => Phosphatidylglycerol (13-methyltetradecanoyl, iso-C15) + phosphate  (cytosol)
   Genes: g.3717.peg.409
   MetaNetX MNXR28725

91. isohexadecanoyl-glycerol-3-phosphate O-acyltransferase, EC 2.3.1.15
   Glycerol 3-phosphate + H+ + fa6coa,Iso-C16:0 CoA Isohexadecanoyl-CoA => 1-isohexadecanoyl-sn-glycerol 3-phosphate (14-methyl-pentadecanoyl, iso-C16) + CoA  (cytosol)
   Genes: g.3717.peg.1089 and g.3717.peg.1681
   MetaNetX MNXR28667

92. isohexadecanoyl-1-acylglycerol-3-phosphate O-acyltransferase, EC 2.3.1.51
   1-isohexadecanoyl-sn-glycerol 3-phosphate (14-methyl-pentadecanoyl, iso-C16) + fa6coa,Iso-C16:0 CoA Isohexadecanoyl-CoA => CoA + H+ + 1,2-diisohexadecanoyl-sn-glycerol 3-phosphate (14-methyl-pentadecanoyl, iso-C16)  (cytosol)
   Genes: g.3717.peg.1372
   MetaNetX MNXR28676

93. isohexadecanoyl-phosphatidate cytidylyltransferase, EC 2.7.7.41
   CTP + H+ + 1,2-diisohexadecanoyl-sn-glycerol 3-phosphate (14-methyl-pentadecanoyl, iso-C16) => CDP-1,2-diisohexadecanoylglycerol (14-methyl-pentadecanoyl, iso-C16) + Diphosphate  (cytosol)
   Genes: g.3717.peg.214
   MetaNetX MNXR80506

94. isohexadecanoyl-CDPdiacylglycerolsn-glycerol-3-phosphate 3-phosphatidyltransferase, EC 2.7.8.5
   CDP-1,2-diisohexadecanoylglycerol (14-methyl-pentadecanoyl, iso-C16) + Glycerol 3-phosphate => CMP + H+ + Phosphatidylglycerophosphate (14-methylpentadecanoyl, iso-C16)  (cytosol)
   Genes: g.3717.peg.512
   MetaNetX MNXR28721

95. isohexadecanoyl-Phosphatidylglycerophosphate phosphohydrolase, EC 3.1.3.27
   H2O + Phosphatidylglycerophosphate (14-methylpentadecanoyl, iso-C16) => Phosphatidylglycerol (14-methylpentadecanoyl, iso-C16) + phosphate  (cytosol)
   Genes: g.3717.peg.409
   MetaNetX MNXR28727

96. isoheptadecanoyl-glycerol-3-phosphate O-acyltransferase, EC 2.3.1.15
   Glycerol 3-phosphate + fa11coa, Iso-C17:0 CoA Isoheptadecanoyl-CoA => 1-isoheptadecanoyl-sn-glycerol 3-phosphate (15-methyl-hexadecanoyl, iso-C17) + CoA  (cytosol)
   Genes: g.3717.peg.1089 and g.3717.peg.1681
   MetaNetX MNXR28662

97. isoheptadecanoyl-1-acylglycerol-3-phosphate O-acyltransferase, EC 2.3.1.51
   1-isoheptadecanoyl-sn-glycerol 3-phosphate (15-methyl-hexadecanoyl, iso-C17) + fa11coa, Iso-C17:0 CoA Isoheptadecanoyl-CoA => CoA + 1,2-diisoheptadecanoyl-sn-glycerol 3-phosphate (15-methyl-hexadecanoyl, iso-C17)  (cytosol)
   Genes: g.3717.peg.1372
   MetaNetX MNXR28672

98. isoheptadecanoyl-phosphatidate cytidylyltransferase, EC 2.7.7.41
   CTP + H+ + 1,2-diisoheptadecanoyl-sn-glycerol 3-phosphate (15-methyl-hexadecanoyl, iso-C17) => CDP-1,2-diisoheptadecanoylglycerol (15-methyl-hexadecanoyl, iso-C17) + Diphosphate  (cytosol)
   Genes: g.3717.peg.214
   MetaNetX MNXR80501

99. isoheptadecanoyl-CDPdiacylglycerolsn-glycerol-3-phosphate 3-phosphatidyltransferase, EC 2.7.8.5
   CDP-1,2-diisoheptadecanoylglycerol (15-methyl-hexadecanoyl, iso-C17) + Glycerol 3-phosphate => CMP + H+ + Phosphatidylglycerophosphate (15-methyl-hexadecanoyl, iso-C17)  (cytosol)
   Genes: g.3717.peg.512
   MetaNetX MNXR28716

100. isoheptadecanoyl-Phosphatidylglycerophosphate phosphohydrolase, EC 3.1.3.27
   H2O + Phosphatidylglycerophosphate (15-methyl-hexadecanoyl, iso-C17) => Phosphatidylglycerol (15-methyl-hexadecanoyl, iso-C17) + phosphate  (cytosol)
   Genes: g.3717.peg.409
   MetaNetX MNXR28722

101. isoheptadecanoyl-CDPdiacylglycerol-serine O-phosphatidyltransferase, EC 2.7.8.8
   CDP-1,2-diisoheptadecanoylglycerol (15-methyl-hexadecanoyl, iso-C17) + L-serine => CMP + H+ + Phosphatidylserine (15-methyl-hexadecanoyl, iso-C17)  (cytosol)
   MetaNetX MNXR28683

102. isoheptadecanoyl-phosphatidylserine decarboxylase, EC 4.1.1.65
   H+ + Phosphatidylserine (15-methyl-hexadecanoyl, iso-C17) => CO2 + Phosphatidylethanolamine (15-methyl-hexadecanoyl, iso-C17)  (cytosol)
   MetaNetX MNXR28689

103. isoheptadecanoyl-phosphatidic acid phosphatase, EC 3.1.3.4
   H2O + 1,2-diisoheptadecanoyl-sn-glycerol 3-phosphate (15-methyl-hexadecanoyl, iso-C17) => 1,2-Diisoheptadecanoyl-sn-glycerol + phosphate  (cytosol)
   MetaNetX MNXR28695

104. isoheptadecanoyl-Diacylglycerol kinase, EC 2.7.1.107
   1,2-Diisoheptadecanoyl-sn-glycerol + ATP => ADP + H+ + 1,2-diisoheptadecanoyl-sn-glycerol 3-phosphate (15-methyl-hexadecanoyl, iso-C17)  (cytosol)
   Genes: g.3717.peg.323
   MetaNetX MNXR28710

105. glycerol-3-phosphate cytidylyltransferase, EC 2.7.7.39
   CTP + Glycerol 3-phosphate + H+ => CDPglycerol + Diphosphate  (cytosol)
   MetaNetX MNXR99874

106. Glycerol-3-Phosphate Dehydrogenase (NAD), EC 1.1.1.94
   Glycerol 3-phosphate + NAD+ <=> Dihydroxyacetone phosphate + H+ + NADH  (cytosol)
   Genes: g.3717.peg.261 or g.3717.peg.261
   MetaNetX MNXR2438

107. glycerol-3-phosphate dehydrogenase (NADP), EC 1.1.1.94
   Glycerol 3-phosphate + NADP+ => Dihydroxyacetone phosphate + H+ + NADPH  (cytosol)
   Genes: g.3717.peg.261 or g.3717.peg.261
   Rhea 11099; KEGG R00844; MetaNetX MNXR99877

108. glycerol 3 phosphate oxidase, EC 1.1.3.21
   Glycerol 3-phosphate + O2 => Dihydroxyacetone phosphate + Hydrogen peroxide  (cytosol)
   Genes: g.3717.peg.109
   MetaNetX MNXR14674

109. apolipoprotein N acyl transferase, EC 2.3.1.-
   Acetyl-CoA + H2O + 2,3,4,5-Tetrahydrodipicolinate <=> N Acetyl L 2 amino 6 oxopimelate + CoA  (cytosol)
   Genes: 927666.3.25.peg
   MetaNetX MNXR7835

110. diacylglycerol kinase (n-C12:0), EC 2.7.1.107
   1,2-Diacyl-sn-glycerol (didodecanoyl, n-C12:0) + ATP => ADP + H+ + 1,2-didodecanoyl-sn-glycerol 3-phosphate  (cytosol)
   Genes: g.3717.peg.323
   MetaNetX MNXR94179

111. diacylglycerol kinase (n-C14:0), EC 2.7.1.107
   1,2-Diacyl-sn-glycerol (ditetradecanoyl, n-C14:0) + ATP => ADP + H+ + 1,2-ditetradecanoyl-sn-glycerol 3-phosphate  (cytosol)
   Genes: g.3717.peg.323
   MetaNetX MNXR94180

112. diacylglycerol kinase (n-C14:1), EC 2.7.1.107
   1,2-Diacyl-sn-glycerol (ditetradec-7-enoyl, n-C14:1) + ATP => ADP + H+ + 1,2-ditetradec-7-enoyl-sn-glycerol 3-phosphate  (cytosol)
   Genes: g.3717.peg.323
   MetaNetX MNXR94181

113. diacylglycerol kinase (n-C16:0), EC 2.7.1.107
   1,2-Diacyl-sn-glycerol (dihexadecanoyl, n-C16:0) + ATP => ADP + H+ + 1,2-dihexadecanoyl-sn-glycerol 3-phosphate  (cytosol)
   Genes: g.3717.peg.323
   MetaNetX MNXR82117

114. diacylglycerol kinase (n-C16:1), EC 2.7.1.107
   1,2-Diacyl-sn-glycerol (dihexadec-9-enoyl, n-C16:1) + ATP => ADP + H+ + 1,2-dihexadec-9-enoyl-sn-glycerol 3-phosphate  (cytosol)
   Genes: g.3717.peg.323
   MetaNetX MNXR94182

115. diacylglycerol kinase (n-C18:1), EC 2.7.1.107
   1,2-Diacyl-sn-glycerol (dioctadec-11-enoyl, n-C18:1) + ATP => ADP + H+ + 1,2-dioctadec-11-enoyl-sn-glycerol 3-phosphate  (cytosol)
   Genes: g.3717.peg.323
   MetaNetX MNXR94184

116. dihydroxyacetone kinase, EC 2.7.1.29
   ATP + glycerone => ADP + Dihydroxyacetone phosphate + H+  (cytosol)
   Genes: g.3717.peg.253 or g.3717.peg.1765
   MetaNetX MNXR1537

117. Glycerophosphodiester Phosphodiesterase (Glycerophosphocholine), EC 3.1.4.2, 3.1.4.46
   sn-Glycero-3-phosphocholine + H2O => Choline + Glycerol 3-phosphate + H+  (cytosol)
   Genes: g.3717.peg.979
   Rhea 16064; KEGG R01030; MetaNetX MNXR100410

118. Choline Kinase, EC 2.7.1.32
   ATP + Choline => ADP + choline phosphate(1-) + H+  (cytosol)
   Genes: g.3717.peg.175
   Rhea 12840; KEGG R01021; MetaNetX MNXR96702

119. Glycerophosphodiester phosphodiesterase (Glycerophosphoethanolamine), EC 3.1.4.46
   sn-Glycero-3-phosphoethanolamine + H2O => Ethanolamine + Glycerol 3-phosphate + H+  (cytosol)
   Genes: g.3717.peg.979
   MetaNetX MNXR2803

120. Glycerophosphodiester phosphodiesterase (Glycerophosphoglycerol), EC 3.1.4.46
   Glycerophosphoglycerol + H2O => Glycerol 3-phosphate + Glycerol + H+  (cytosol)
   Genes: g.3717.peg.979
   MetaNetX MNXR69183

121. anteisopentadecanoyl-Diacylglycerol kinase, EC 2.7.1.107
   1,2-Dianteisopentadecanoyl-sn-glycerol + ATP => ADP + H+ + 1,2-dianteisopentadecanoyl-sn-glycerol 3-phosphate (12-methyl-tetradecanoyl, anteiso-C15)  (cytosol)
   Genes: g.3717.peg.323
   MetaNetX MNXR28714

122. isohexadecanoyl-Diacylglycerol kinase, EC 2.7.1.107
   1,2-Diisohexadecanoyl-sn-glycerol + ATP => ADP + H+ + 1,2-diisohexadecanoyl-sn-glycerol 3-phosphate (14-methyl-pentadecanoyl, iso-C16)  (cytosol)
   Genes: g.3717.peg.323
   MetaNetX MNXR28715

123. isopentadecanoyl-Diacylglycerol kinase, EC 2.7.1.107
   1,2-Diisopentadecanoyl-sn-glycerol + ATP => ADP + H+ + 1,2-diisopentadecanoyl-sn-glycerol 3-phosphate (13-methyl-tetradecanoyl, iso-C15)  (cytosol)
   Genes: g.3717.peg.323
   MetaNetX MNXR28713

124. isotetradecanoyl-Diacylglycerol kinase, EC 2.7.1.107
   1,2-Diisotetradecanoyl-sn-glycerol + ATP => ADP + H+ + 1,2-diisotetradecanoyl-sn-glycerol 3-phosphate (12-methyl-tridecanoyl, iso-C14)  (cytosol)
   Genes: g.3717.peg.323
   MetaNetX MNXR28712

125. Phosphoethanolamine Cytidyltransferase, EC 2.7.7.14
   CTP + O-phosphonatoethanaminium(1-) + H+ => CDP-ethanolamine(1-) + Diphosphate  (cytosol)
   Genes: g.3717.peg.888
   Rhea 24595; KEGG R02038; MetaNetX MNXR102498

Genes: g.3717.peg.470, g.3717.peg.1372, 927666.3.25.peg, g.3717.peg.175, g.3717.peg.599, g.3717.peg.323, g.3717.peg.214, g.3717.peg.253, g.3717.peg.1765, g.3717.peg.1089, g.3717.peg.1681, g.3717.peg.261, g.3717.peg.109, g.3717.peg.779, g.3717.peg.979, g.3717.peg.888, g.3717.peg.409, g.3717.peg.512

Subsystem: Glycerophospholipid metabolism